Pathway: Carotenoid biosynthesis - Microbacterium sp. CGR1
KEGG pathway mim00906
Organism: Microbacterium sp. CGR1 (Prokaryotes > Bacteria > Actinomycetota > Microbacterium)
Projected from a reference pathway through KEGG orthologs, so not all of it need apply to this organism.
Class: Metabolism > Metabolism of terpenoids and polyketides

Reactions
- Geranylgeranyl diphosphate => Prephytoene diphosphate. 2 Geranylgeranyl diphosphate <=> Diphosphate + Prephytoene diphosphate (R02065, EC 2.5.1.32). Catalysed by 15-cis-phytoene synthase: AKG07_07600.
- Prephytoene diphosphate => 15-cis-Phytoene. Prephytoene diphosphate <=> Diphosphate + 15-cis-Phytoene (R04218, EC 2.5.1.32). Catalysed by 15-cis-phytoene synthase: AKG07_07600.
- Prephytoene diphosphate => 15-cis-Phytoene. Prephytoene diphosphate <=> all-trans-Phytoene + Diphosphate (R07270, EC 2.5.1.32). Catalysed by 15-cis-phytoene synthase: AKG07_07600.
